A KEGG organism pathway
Organism: Pseudomonas sp. ATCC 13867 (Prokaryotes > Bacteria > other Gammaproteobacteria > Pseudomonas)
Derived from the reference map by orthology, which does not show that the pathway is active here.

Reactions
  Geranoyl-CoA => 3-(4-Methylpent-3-en-1-yl)pent-2-enedioyl-CoA. ATP + Geranoyl-CoA + HCO3- <=> ADP + Orthophosphate + 3-(4-Methylpent-3-en-1-yl)pent-2-enedioyl-CoA (R03494, EC 6.4.1.5). Catalysed by geranyl-CoA carboxylase alpha subunit: H681_15890; geranyl-CoA carboxylase beta subunit: H681_15875.
  3-(4-Methylpent-3-en-1-yl)pent-2-enedioyl-CoA => 3-Hydroxy-3-(4-methylpent-3-en-1-yl)glutaryl-CoA. 3-Hydroxy-3-(4-methylpent-3-en-1-yl)glutaryl-CoA <=> 3-(4-Methylpent-3-en-1-yl)pent-2-enedioyl-CoA + H2O (R03493, EC 4.2.1.57). Catalysed by isohexenylglutaconyl-CoA hydratase: H681_15885.
  3-Hydroxy-3-(4-methylpent-3-en-1-yl)glutaryl-CoA => 7-Methyl-3-oxo-6-octenoyl-CoA. 3-Hydroxy-3-(4-methylpent-3-en-1-yl)glutaryl-CoA <=> 7-Methyl-3-oxo-6-octenoyl-CoA + Acetate (R08090, EC 4.1.3.4). Catalysed by hydroxymethylglutaryl-CoA lyase: H681_11420.
  7-Methyl-3-oxo-6-octenoyl-CoA => 5-Methylhex-4-enoyl-CoA. 7-Methyl-3-oxo-6-octenoyl-CoA + CoA <=> 5-Methylhex-4-enoyl-CoA + Acetyl-CoA (R08091, EC 2.3.1.16). Catalysed by acetyl-CoA acyltransferase: H681_08200, fadA (H681_16255).
  (2E)-5-Methylhexa-2,4-dienoyl-CoA => 3-Hydroxy-5-methylhex-4-enoyl-CoA. (2E)-5-Methylhexa-2,4-dienoyl-CoA + H2O <=> 3-Hydroxy-5-methylhex-4-enoyl-CoA (R08093, EC 4.2.1.17). Catalysed by enoyl-CoA hydratase: H681_07030; 3-hydroxyacyl-CoA dehydrogenase / enoyl-CoA hydratase / 3-hydroxybutyryl-CoA epimerase: H681_10445; 3-hydroxyacyl-CoA dehydrogenase / enoyl-CoA hydratase / 3-hydroxybutyryl-CoA epimerase / enoyl-CoA isomerase: fadB (H681_16260).
  3-Hydroxy-5-methylhex-4-enoyl-CoA => 5-Methyl-3-oxo-4-hexenoyl-CoA. 3-Hydroxy-5-methylhex-4-enoyl-CoA + NAD+ <=> 5-Methyl-3-oxo-4-hexenoyl-CoA + NADH + H+ (R08094, EC 1.1.1.35). Catalysed by 3-hydroxyacyl-CoA dehydrogenase / enoyl-CoA hydratase / 3-hydroxybutyryl-CoA epimerase: H681_10445; 3-hydroxyacyl-CoA dehydrogenase / enoyl-CoA hydratase / 3-hydroxybutyryl-CoA epimerase / enoyl-CoA isomerase: fadB.
  5-Methyl-3-oxo-4-hexenoyl-CoA => 3-Methylcrotonyl-CoA. 5-Methyl-3-oxo-4-hexenoyl-CoA + CoA <=> 3-Methylcrotonyl-CoA + Acetyl-CoA (R08095, EC 2.3.1.16). Catalysed by acetyl-CoA acyltransferase: H681_08200, fadA.
  cis-2-Methyl-5-isopropylhexa-2,5-dienoyl-CoA => 3-Hydroxy-2,6-dimethyl-5-methylene-heptanoyl-CoA. cis-2-Methyl-5-isopropylhexa-2,5-dienoyl-CoA + H2O <=> 3-Hydroxy-2,6-dimethyl-5-methylene-heptanoyl-CoA (R06411, EC 4.2.1.17). Catalysed by enoyl-CoA hydratase: H681_07030; 3-hydroxyacyl-CoA dehydrogenase / enoyl-CoA hydratase / 3-hydroxybutyryl-CoA epimerase: H681_10445; 3-hydroxyacyl-CoA dehydrogenase / enoyl-CoA hydratase / 3-hydroxybutyryl-CoA epimerase / enoyl-CoA isomerase: fadB.
  trans-2-Methyl-5-isopropylhexa-2,5-dienoyl-CoA => 3-Hydroxy-2,6-dimethyl-5-methylene-heptanoyl-CoA. trans-2-Methyl-5-isopropylhexa-2,5-dienoyl-CoA + H2O <=> 3-Hydroxy-2,6-dimethyl-5-methylene-heptanoyl-CoA (R06412, EC 4.2.1.17). Catalysed by enoyl-CoA hydratase: H681_07030; 3-hydroxyacyl-CoA dehydrogenase / enoyl-CoA hydratase / 3-hydroxybutyryl-CoA epimerase: H681_10445; 3-hydroxyacyl-CoA dehydrogenase / enoyl-CoA hydratase / 3-hydroxybutyryl-CoA epimerase / enoyl-CoA isomerase: fadB.
  Links (R)-(+)-Citronellal and Citronellate. (R)-(+)-Citronellal + NAD+ + H2O <=> Citronellate + NADH + H+ (R08087, EC 1.2.1.-). Catalysed by citronellol/citronellal dehydrogenase: H681_15870; citronellol/citronellal dehydrogenase: H681_15895.
  Citronellate => Citronellyl-CoA. Citronellate + CoA + ATP <=> Citronellyl-CoA + AMP + Diphosphate (R08088, EC 6.2.1.-). Catalysed by citronellyl-CoA synthetase: H681_15900.
  Citronellyl-CoA => Geranoyl-CoA. Citronellyl-CoA + Acceptor <=> Geranoyl-CoA + Reduced acceptor (R08089, EC 1.3.99.-). Catalysed by citronellyl-CoA dehydrogenase: H681_15880.
  Links (S)-(-)-Citronellal and Citronellate. (S)-(-)-Citronellal + NAD+ + H2O <=> Citronellate + NADH + H+ (R08096, EC 1.2.1.-). Catalysed by citronellol/citronellal dehydrogenase: H681_15870; citronellol/citronellal dehydrogenase: H681_15895.
  Links beta-Citronellol and (R)-(+)-Citronellal. beta-Citronellol + NAD+ <=> (R)-(+)-Citronellal + NADH + H+ (R10125, EC 1.1.1.-). Catalysed by citronellol/citronellal dehydrogenase: H681_15870; citronellol/citronellal dehydrogenase: H681_15895.
  Links (-)-Citronellol and (S)-(-)-Citronellal. (-)-Citronellol + NAD+ <=> (S)-(-)-Citronellal + NADH + H+ (R10126, EC 1.1.1.-). Catalysed by citronellol/citronellal dehydrogenase: H681_15870; citronellol/citronellal dehydrogenase: H681_15895.

Name of this pathway: Pinene, camphor and geraniol degradation - Pseudomonas sp. ATCC 13867
KEGG pathway pdr00907
Class: Metabolism > Metabolism of terpenoids and polyketides
